KBase model GCF_000022725.1: Riboflavin metabolism
Organism: Bartonella grahamii as4aup
9 reactions and 5 genes.
The model file names no subsystems; reactions are grouped by the subsystem or pathway that their identifiers have in BiGG, VMH, KEGG or MetaCyc, so a group may be only a fragment of its pathway.

1. D-ribulose 5-phosphate formate-lyase (L-3,4-dihydroxybutan-2-one 4-phosphate-forming), EC 4.1.99.12
   D-Ribulose5-phosphate -> Formate + H+ + 3-4-dihydroxy-2-butanone4-phosphate  (cytosol)
   Genes: BGR_RS02235

2. 5-amino-6-(D-ribitylamino)uracil butanedionetransferase, EC 2.5.1.78
   4--1-D-Ribitylamino-5-aminouracil + 3-4-dihydroxy-2-butanone4-phosphate <-> 2 H2O + Phosphate + H+ + 6-7-Dimethyl-8--1-D-ribityllumazine  (cytosol)
   Genes: BGR_RS05485

3. 6,7-Dimethyl-8-(1-D-ribityl)lumazine:6,7-dimethyl-8-(1-D-ribityl)lumazine 2,3-butanediyltransferase, EC 2.5.1.9
   H+ + 2 6-7-Dimethyl-8--1-D-ribityllumazine -> Riboflavin + 4--1-D-Ribitylamino-5-aminouracil  (cytosol)
   Genes: BGR_RS05490

4. ATP:riboflavin 5'-phosphotransferase, EC 2.7.1.26
   ATP + Riboflavin <-> ADP + FMN + H+  (cytosol)
   Genes: BGR_RS07090

5. ATP:FMN adenylyltransferase, EC 2.7.7.2
   ATP + FMN -> PPi + FAD  (cytosol)
   Genes: BGR_RS07090

6. GTP 7,8-8,9-dihydrolase (diphosphate-forming), EC 3.5.4.25
   3 H2O + GTP -> PPi + Formate + 3 H+ + 2,5-Diamino-6-(5'-phosphoribosylamino)-4-pyrimidineone  (cytosol)
   Genes: BGR_RS02235

7. 2,5-Diamino-6-hydroxy-4-(5-phosphoribosylamino)-pyrimidine 2-aminohydrolase, EC 3.5.4.26
   H2O + H+ + 2,5-Diamino-6-(5'-phosphoribosylamino)-4-pyrimidineone -> NH3 + 5-Amino-6--5-phosphoribosylaminouracil  (cytosol)
   Genes: BGR_RS05495

8. 5-amino-6-(5-phosphoribitylamino)uracil:NADP+ 1'-oxidoreductase, EC 1.1.1.193
   NADP + 5-Amino-6--5-phosphoribitylaminouracil <-> NADPH + H+ + 5-Amino-6--5-phosphoribosylaminouracil  (cytosol)
   Genes: BGR_RS05495

9. pyrimidine phosphatase, EC 3.1.3.-, 3.1.3.104
   H2O + 5-Amino-6--5-phosphoribitylaminouracil -> Phosphate + 4--1-D-Ribitylamino-5-aminouracil  (cytosol)

Genes: BGR_RS02235, BGR_RS07090, BGR_RS05485, BGR_RS05490, BGR_RS05495